SRR9219851.asm1 (Gibbons-Lab/2021_microbiome_course_data): Channel-type facilitator
Organism: an organism or community that the file does not name
3 reactions and 10 genes.
The model file names no subsystems; reactions are grouped by the subsystem or pathway that their identifiers have in BiGG, VMH, KEGG or MetaCyc, so a group may be only a fragment of its pathway.

1. Potassium transport out via proton antiport (Kt3r)
   H+ [extracellular space] + Potassium [cytosol] -> H+ [cytosol] + Potassium [extracellular space]
   Genes: k141_112_1
   Rhea 29467, 29468; MetaNetX MNXR100939

2. Nitrite transport, extracellular (NARK)
   Nitrite [cytosol] <-> Nitrite [extracellular space]
   Genes: k141_21_22 or k141_221_21 or k141_310_94 or k141_42_5 or k141_62_9
   Rhea 28983, 28984; MetaNetX MNXR101912

3. Cation Diffusion Facilitator (Cdf) Tcdb:2.A.4.2.3 (r2465_1)
   Zinc [extracellular space] -> Zinc [cytosol]
   Genes: k141_109_50 or k141_25_58 or k141_342_12 or k141_41_34

Genes: k141_112_1, k141_21_22, k141_221_21, k141_310_94, k141_42_5, k141_62_9, k141_109_50, k141_25_58, k141_342_12, k141_41_34